Pathway: Microbial metabolism in diverse environments - Glaciihabitans sp. INWT7 (part 2 of 2)
KEGG pathway gln01120
Organism: Glaciihabitans sp. INWT7 (Prokaryotes > Bacteria > Actinomycetota > Glaciihabitans)
The steps and any description are KEGG's general ones. This genome's genes are matched to them by orthology.

Further reactions
* Succinate semialdehyde <=> Succinate. Succinate semialdehyde + NADP+ + H2O <=> Succinate + NADPH + H+ (R00714, EC 1.2.1.16, 1.2.1.79). Catalysed by succinate-semialdehyde dehydrogenase / glutarate-semialdehyde dehydrogenase: F1C58_00160, F1C58_02090, F1C58_02645, F1C58_07165.
* Oxaloacetate <=> Phosphoenolpyruvate. GTP + Oxaloacetate <=> GDP + Phosphoenolpyruvate + CO2 (R00431, EC 4.1.1.32). Catalysed by phosphoenolpyruvate carboxykinase (GTP): F1C58_05265.
* Oxaloacetate <=> Phosphoenolpyruvate. ITP + Oxaloacetate <=> IDP + Phosphoenolpyruvate + CO2 (R00726, EC 4.1.1.32). Catalysed by phosphoenolpyruvate carboxykinase (GTP): F1C58_05265.
* Adipate semialdehyde <=> Adipate. Adipate semialdehyde + NADP+ + H2O <=> Adipate + NADPH + H+ (R05099, EC 1.2.1.4). Catalysed by NADP-dependent aldehyde dehydrogenase: F1C58_00235.
* L-Glutamate <=> L-Glutamine. 2 L-Glutamate + NADP+ <=> L-Glutamine + 2-Oxoglutarate + NADPH + H+ (R00114, EC 1.4.1.13). Catalysed by glutamate synthase (NADPH) large chain: gltB; glutamate synthase (NADPH) small chain: F1C58_08030.
* 2-Oxoglutarate <=> Succinyl-CoA. 2-Oxoglutarate + CoA + NAD+ <=> Succinyl-CoA + CO2 + NADH + H+ (R08549, EC 1.2.1.105). Catalysed by dihydrolipoyl dehydrogenase: lpdA; multifunctional 2-oxoglutarate metabolism enzyme: F1C58_05040.
* 4-Aminobutanoate <=> Succinate semialdehyde. 4-Aminobutanoate + 2-Oxoglutarate <=> Succinate semialdehyde + L-Glutamate (R01648, EC 2.6.1.19). Catalysed by 4-aminobutyrate aminotransferase / (S)-3-amino-2-methylpropionate transaminase / 5-aminovalerate transaminase: F1C58_00240, gabT.
* L-Glutamate <=> L-Glutamyl-tRNA(Glu). tRNA(Glu) + L-Glutamate + ATP <=> L-Glutamyl-tRNA(Glu) + Diphosphate + AMP (R05578, EC 6.1.1.17). Catalysed by glutamyl-tRNA synthetase: F1C58_03765.
* L-Glutamyl-tRNA(Glu) <=> (S)-4-Amino-5-oxopentanoate. L-Glutamyl-tRNA(Glu) + NADPH + H+ <=> (S)-4-Amino-5-oxopentanoate + tRNA(Glu) + NADP+ (R04109, EC 1.2.1.70). Catalysed by glutamyl-tRNA reductase: F1C58_00425.
* (S)-4-Amino-5-oxopentanoate <=> 5-Aminolevulinate. 5-Aminolevulinate <=> (S)-4-Amino-5-oxopentanoate (R02272, EC 5.4.3.8). Catalysed by glutamate-1-semialdehyde 2,1-aminomutase: hemL (F1C58_00480), F1C58_05705.
* 5-Aminolevulinate <=> Porphobilinogen. 2 5-Aminolevulinate <=> Porphobilinogen + 2 H2O (R00036, EC 4.2.1.24). Catalysed by porphobilinogen synthase: hemB (F1C58_00475).
* Porphobilinogen <=> Hydroxymethylbilane. 4 Porphobilinogen + H2O <=> Hydroxymethylbilane + 4 Ammonia (R00084, EC 2.5.1.61). Catalysed by hydroxymethylbilane synthase: hemC (F1C58_00465).
* Hydroxymethylbilane <=> Uroporphyrinogen III. Hydroxymethylbilane <=> Uroporphyrinogen III + H2O (R03165, EC 4.2.1.75). Catalysed by uroporphyrinogen-III synthase: F1C58_00470.
* Isocitrate <=> Glyoxylate. Isocitrate <=> Succinate + Glyoxylate (R00479, EC 4.1.3.1). Catalysed by isocitrate/methylisocitrate lyase: aceA.
* 3-Phospho-D-glycerate <=> 3-Phosphonooxypyruvate. 3-Phospho-D-glycerate + NAD+ <=> 3-Phosphonooxypyruvate + NADH + H+ (R01513, EC 1.1.1.95). Catalysed by D-3-phosphoglycerate dehydrogenase / 2-oxoglutarate reductase: F1C58_03680.
* D-Fructose 6-phosphate <=> D-Erythrose 4-phosphate. D-Fructose 6-phosphate + Orthophosphate <=> Acetyl phosphate + D-Erythrose 4-phosphate + H2O (R00761, EC 4.1.2.22). Catalysed by xylulose-5-phosphate/fructose-6-phosphate phosphoketolase: F1C58_07400.
* D-Fructose 6-phosphate <=> D-Fructose 1,6-bisphosphate. Diphosphate + D-Fructose 6-phosphate <=> Orthophosphate + D-Fructose 1,6-bisphosphate (R00764, EC 2.7.1.90). Catalysed by ATP-dependent phosphofructokinase / diphosphate-dependent phosphofructokinase: F1C58_00490.
* D-Ribose 5-phosphate <=> 5-Phospho-alpha-D-ribose 1-diphosphate. ATP + D-Ribose 5-phosphate <=> AMP + 5-Phospho-alpha-D-ribose 1-diphosphate (R01049, EC 2.7.6.1). Catalysed by ribose-phosphate pyrophosphokinase: F1C58_12585.
* L-Serine <=> O-Acetyl-L-serine. L-Serine + Acetyl-CoA <=> O-Acetyl-L-serine + CoA (R00586, EC 2.3.1.30). Catalysed by serine O-acetyltransferase: cysE (F1C58_11520).
* Hydrogen sulfide + O-Acetyl-L-serine <=> Acetate + L-Cysteine. O-Acetyl-L-serine + Hydrogen sulfide <=> L-Cysteine + Acetate (R00897, EC 2.5.1.47). Catalysed by cysteine synthase: cysK (F1C58_11525).
* L-Serine <=> 5,10-Methylenetetrahydromethanopterin. L-Serine + 5,6,7,8-Tetrahydromethanopterin <=> 5,10-Methylenetetrahydromethanopterin + Glycine + H2O (R09099, EC 2.1.2.1). Catalysed by glycine hydroxymethyltransferase: F1C58_13730.
* 2-Phospho-D-glycerate <=> 3-Phospho-D-glycerate (R01518, EC 5.4.2.11). Catalysed by 2,3-bisphosphoglycerate-dependent phosphoglycerate mutase: F1C58_13555.
* alpha-D-Glucose 6-phosphate <=> beta-D-Fructose 6-phosphate (R02740, EC 5.3.1.9). Catalysed by glucose-6-phosphate isomerase: F1C58_07825.
* 2,3-Dihydroxytoluene <=> 2-Hydroxy-6-keto-2,4-heptadienoate. 2,3-Dihydroxytoluene + Oxygen <=> 2-Hydroxy-6-keto-2,4-heptadienoate (R04089, EC 1.13.11.2). Catalysed by catechol 2,3-dioxygenase: F1C58_15205.
* D-Gluconic acid <=> 6-Phospho-D-gluconate. ATP + D-Gluconic acid <=> ADP + 6-Phospho-D-gluconate (R01737, EC 2.7.1.12). Catalysed by gluconokinase: F1C58_12490.
* L-Aspartate 4-semialdehyde <=> (2S,4S)-4-Hydroxy-2,3,4,5-tetrahydrodipicolinate. L-Aspartate 4-semialdehyde + Pyruvate <=> (2S,4S)-4-Hydroxy-2,3,4,5-tetrahydrodipicolinate + H2O (R10147, EC 4.3.3.7). Catalysed by 4-hydroxy-tetrahydrodipicolinate synthase: dapA (F1C58_06230).
* 3-Oxopimeloyl-CoA <=> Glutaryl-CoA. 3-Oxopimeloyl-CoA + CoA <=> Glutaryl-CoA + Acetyl-CoA (R05586, EC 2.3.1.16). Catalysed by acetyl-CoA acyltransferase: F1C58_08485, F1C58_11530.
* Urate <=> 5-Hydroxyisourate. Urate + Oxygen + H2O <=> 5-Hydroxyisourate + Hydrogen peroxide (R02106, EC 1.7.3.3). Catalysed by urate oxidase: pucL (F1C58_03565).
* 5-Hydroxyisourate <=> 5-Hydroxy-2-oxo-4-ureido-2,5-dihydro-1H-imidazole-5-carboxylate. 5-Hydroxyisourate + H2O <=> 5-Hydroxy-2-oxo-4-ureido-2,5-dihydro-1H-imidazole-5-carboxylate (R06601, EC 3.5.2.17). Catalysed by 5-hydroxyisourate hydrolase: uraH (F1C58_03555).
* 5-Hydroxy-2-oxo-4-ureido-2,5-dihydro-1H-imidazole-5-carboxylate <=> (S)-Allantoin. 5-Hydroxy-2-oxo-4-ureido-2,5-dihydro-1H-imidazole-5-carboxylate <=> (S)-Allantoin + CO2 (R06604, EC 4.1.1.97). Catalysed by 2-oxo-4-hydroxy-4-carboxy-5-ureidoimidazoline decarboxylase: uraD (F1C58_03550).
* (S)-Allantoin <=> Allantoate. (S)-Allantoin + H2O <=> Allantoate (R02425, EC 3.5.2.5). Catalysed by allantoinase: allB (F1C58_03570).
* Ammonia <=> L-Glutamine. ATP + L-Glutamate + Ammonia <=> ADP + Orthophosphate + L-Glutamine (R00253, EC 6.3.1.2). Catalysed by glutamine synthetase: F1C58_03350, F1C58_04465, F1C58_06095, glnA (F1C58_08630), F1C58_08655.
* Allantoate <=> (S)-Ureidoglycine. Allantoate + H2O <=> (S)-Ureidoglycine + Ammonia + CO2 (R02423, EC 3.5.3.9). Catalysed by allantoate deiminase: F1C58_03540.
* 1,3,7-Trimethyluric acid <=> 3,6,8-Trimethylallantoin. 1,3,7-Trimethyluric acid + Oxygen + 2 H2O <=> 3,6,8-Trimethylallantoin + CO2 + Hydrogen peroxide (R07981, EC 1.7.3.3). Catalysed by urate oxidase: pucL.
* Acrylic acid <=> Acrylamide. Acrylic acid + Ammonia <=> Acrylamide + H2O (R05551, EC 3.5.1.4). Catalysed by amidase: F1C58_03525, F1C58_05195, F1C58_11085.
* 3'-Phosphoadenylyl sulfate <=> Adenylyl sulfate. 3'-Phosphoadenylyl sulfate + H2O <=> Adenylyl sulfate + Orthophosphate (R00508, EC 3.1.3.7). Catalysed by 3'(2'), 5'-bisphosphate nucleotidase: F1C58_14950.
* O-Succinyl-L-homoserine + Hydrogen sulfide <=> L-Homocysteine + Succinate (R01288, EC 2.5.1.48). Catalysed by cystathionine gamma-synthase: F1C58_01815.
* Thiosulfate <=> Sulfite. Thiosulfate + Cyanide ion <=> Sulfite + Thiocyanate (R01931, EC 2.8.1.1). Catalysed by thiosulfate/3-mercaptopyruvate sulfurtransferase: F1C58_08450, F1C58_10375.
* D-Glucose 1-phosphate <=> UDP-glucose. UTP + D-Glucose 1-phosphate <=> Diphosphate + UDP-glucose (R00289, EC 2.7.7.9). Catalysed by UTP--glucose-1-phosphate uridylyltransferase: galU (F1C58_13150).
* UDP-glucose <=> UDP-glucuronate. UDP-glucose + H2O + 2 NAD+ <=> UDP-glucuronate + 2 NADH + 2 H+ (R00286, EC 1.1.1.22). Catalysed by UDPglucose 6-dehydrogenase: F1C58_08635.
* O-Phospho-L-serine <=> L-Serine. O-Phospho-L-serine + H2O <=> L-Serine + Orthophosphate (R00582, EC 3.1.3.3). Catalysed by phosphoserine phosphatase: serB (F1C58_07745).
* Ethanol <=> Acetaldehyde. Ethanol + NAD+ <=> Acetaldehyde + NADH + H+ (R00754, EC 1.1.1.1). Catalysed by alcohol dehydrogenase, propanol-preferring: adhP (F1C58_06505), F1C58_07170.
* D-Fructose 1-phosphate <=> Glycerone phosphate. D-Fructose 1-phosphate <=> Glycerone phosphate + D-Glyceraldehyde (R02568, EC 4.1.2.13). Catalysed by fructose-bisphosphate aldolase, class II: F1C58_00295, fbaA.
* D-Glucose 1-phosphate <=> alpha-D-Glucose. D-Glucose 1-phosphate + H2O <=> alpha-D-Glucose + Orthophosphate (R00947, EC 3.1.3.10). Catalysed by glucose-1-phosphatase: F1C58_05505.
* alpha-D-Glucose <=> beta-D-Glucose (R01602, EC 5.1.3.3). Catalysed by aldose 1-epimerase: F1C58_13695.
* D-Glucono-1,5-lactone <=> D-Gluconic acid. D-Glucono-1,5-lactone + H2O <=> D-Gluconic acid (R01519, EC 3.1.1.17). Catalysed by gluconolactonase: F1C58_12515.
* beta-D-Glucose <=> beta-D-Glucose 6-phosphate. ATP + beta-D-Glucose <=> ADP + beta-D-Glucose 6-phosphate (R01600, EC 2.7.1.2). Catalysed by glucokinase: F1C58_05835; glucokinase: F1C58_06625, F1C58_13795.
* beta-D-Glucose <=> beta-D-Glucose 6-phosphate. Polyphosphate + beta-D-Glucose <=> Polyphosphate + beta-D-Glucose 6-phosphate (R02187, EC 2.7.1.63). Catalysed by polyphosphate glucokinase: F1C58_08685.
* alpha-D-Glucose <=> alpha-D-Glucose 6-phosphate. ATP + alpha-D-Glucose <=> ADP + alpha-D-Glucose 6-phosphate (R01786, EC 2.7.1.2). Catalysed by glucokinase: F1C58_05835; glucokinase: F1C58_06625, F1C58_13795.
* alpha-D-Glucose <=> alpha-D-Glucose 6-phosphate. Polyphosphate + alpha-D-Glucose <=> Polyphosphate + alpha-D-Glucose 6-phosphate (R02189, EC 2.7.1.63). Catalysed by polyphosphate glucokinase: F1C58_08685.
* D-Glucose 1-phosphate <=> alpha-D-Glucose 6-phosphate (R00959, EC 5.4.2.2). Catalysed by phosphoglucomutase: F1C58_00880.
* Pyridoxine <=> Pyridoxal. Pyridoxine + NADP+ <=> Pyridoxal + NADPH + H+ (R01708, EC 1.1.1.65). Catalysed by pyridoxine 4-dehydrogenase: F1C58_00830, F1C58_09310.
* Pyridoxamine <=> Pyridoxal. Pyridoxamine + H2O + Oxygen <=> Pyridoxal + Ammonia + Hydrogen peroxide (R01710, EC 1.4.3.5). Catalysed by pyridoxamine 5'-phosphate oxidase: F1C58_03590, F1C58_05440, pdxH (F1C58_13750).
* Pyridoxine <=> Pyridoxal. Pyridoxine + Oxygen <=> Pyridoxal + Hydrogen peroxide (R01711, EC 1.4.3.5). Catalysed by pyridoxamine 5'-phosphate oxidase: F1C58_03590, F1C58_05440, pdxH.
* L-Homoserine <=> O-Phospho-L-homoserine. ATP + L-Homoserine <=> ADP + O-Phospho-L-homoserine (R01771, EC 2.7.1.39). Catalysed by homoserine kinase: F1C58_05480.
* O-Phospho-L-homoserine <=> L-Threonine. O-Phospho-L-homoserine + H2O <=> L-Threonine + Orthophosphate (R01466, EC 4.2.3.1). Catalysed by threonine synthase: F1C58_05475.
* L-Threonine <=> Glycine. L-Threonine <=> Glycine + Acetaldehyde (R00751, EC 4.1.2.48). Catalysed by threonine aldolase: F1C58_15420.
* L-Homoserine <=> L-Aspartate 4-semialdehyde. L-Homoserine + NAD+ <=> L-Aspartate 4-semialdehyde + NADH + H+ (R01773, EC 1.1.1.3). Catalysed by homoserine dehydrogenase: F1C58_05470.
* L-Homoserine <=> L-Aspartate 4-semialdehyde. L-Homoserine + NADP+ <=> L-Aspartate 4-semialdehyde + NADPH + H+ (R01775, EC 1.1.1.3). Catalysed by homoserine dehydrogenase: F1C58_05470.
* L-Homoserine <=> O-Succinyl-L-homoserine. Succinyl-CoA + L-Homoserine <=> CoA + O-Succinyl-L-homoserine (R01777, EC 2.3.1.46). Catalysed by homoserine O-acetyltransferase/O-succinyltransferase: F1C58_05125.
* L-Rhamnose <=> L-Rhamnulose (R02437, EC 5.3.1.14). Catalysed by L-rhamnose isomerase / sugar isomerase: rhaI (F1C58_00645).
* L-Rhamnulose <=> L-Rhamnulose 1-phosphate. ATP + L-Rhamnulose <=> ADP + L-Rhamnulose 1-phosphate (R03014, EC 2.7.1.5). Catalysed by rhamnulokinase: F1C58_00635, F1C58_04805.
* 2,4-Diketo-3-deoxy-L-fuconate <=> (S)-Lactate. 2,4-Diketo-3-deoxy-L-fuconate + H2O <=> (S)-Lactate + Pyruvate (R10691, EC 3.7.1.26). Catalysed by 2,4-didehydro-3-deoxy-L-rhamnonate hydrolase: F1C58_00630, F1C58_04810.
* epsilon-Caprolactone <=> 6-Hydroxyhexanoic acid. epsilon-Caprolactone + H2O <=> 6-Hydroxyhexanoic acid (R03751, EC 3.1.1.17). Catalysed by gluconolactonase: F1C58_12515.
* N-Succinyl-LL-2,6-diaminoheptanedioate <=> LL-2,6-Diaminoheptanedioate. N-Succinyl-LL-2,6-diaminoheptanedioate + H2O <=> Succinate + LL-2,6-Diaminoheptanedioate (R02734, EC 3.5.1.18). Catalysed by succinyl-diaminopimelate desuccinylase: F1C58_11910.
* LL-2,6-Diaminoheptanedioate <=> meso-2,6-Diaminoheptanedioate (R02735, EC 5.1.1.7). Catalysed by diaminopimelate epimerase: F1C58_06290.
* meso-2,6-Diaminoheptanedioate <=> L-Lysine. meso-2,6-Diaminoheptanedioate <=> L-Lysine + CO2 (R00451, EC 4.1.1.20). Catalysed by diaminopimelate decarboxylase: lysA (F1C58_05465).
* D-Allose 6-phosphate <=> D-Allulose 6-phosphate (R09030, EC 5.3.1.6). Catalysed by ribose 5-phosphate isomerase B: F1C58_10105.
* 7-Methyl-3-oxo-6-octenoyl-CoA <=> 5-Methylhex-4-enoyl-CoA + Acetyl-CoA. 7-Methyl-3-oxo-6-octenoyl-CoA + CoA <=> 5-Methylhex-4-enoyl-CoA + Acetyl-CoA (R08091, EC 2.3.1.16). Catalysed by acetyl-CoA acyltransferase: F1C58_08485, F1C58_11530.
* (2E)-5-Methylhexa-2,4-dienoyl-CoA <=> 3-Hydroxy-5-methylhex-4-enoyl-CoA. (2E)-5-Methylhexa-2,4-dienoyl-CoA + H2O <=> 3-Hydroxy-5-methylhex-4-enoyl-CoA (R08093, EC 4.2.1.17). Catalysed by enoyl-CoA hydratase: F1C58_10015.
* 5-Methyl-3-oxo-4-hexenoyl-CoA <=> 3-Methylcrotonyl-CoA. 5-Methyl-3-oxo-4-hexenoyl-CoA + CoA <=> 3-Methylcrotonyl-CoA + Acetyl-CoA (R08095, EC 2.3.1.16). Catalysed by acetyl-CoA acyltransferase: F1C58_08485, F1C58_11530.
* O-Phospho-L-serine <=> 3-Phosphonooxypyruvate. O-Phospho-L-serine + 2-Oxoglutarate <=> 3-Phosphonooxypyruvate + L-Glutamate (R04173, EC 2.6.1.52). Catalysed by phosphoserine aminotransferase: F1C58_13305.
* 2,3,4,5-Tetrahydrodipicolinate <=> (2S,4S)-4-Hydroxy-2,3,4,5-tetrahydrodipicolinate. 2,3,4,5-Tetrahydrodipicolinate + NAD+ + H2O <=> (2S,4S)-4-Hydroxy-2,3,4,5-tetrahydrodipicolinate + NADH + H+ (R04198, EC 1.17.1.8). Catalysed by 4-hydroxy-tetrahydrodipicolinate reductase: F1C58_06195.
* 2,3,4,5-Tetrahydrodipicolinate <=> (2S,4S)-4-Hydroxy-2,3,4,5-tetrahydrodipicolinate. 2,3,4,5-Tetrahydrodipicolinate + NADP+ + H2O <=> (2S,4S)-4-Hydroxy-2,3,4,5-tetrahydrodipicolinate + NADPH + H+ (R04199, EC 1.17.1.8). Catalysed by 4-hydroxy-tetrahydrodipicolinate reductase: F1C58_06195.
* Protoanemonin <=> cis-Acetylacrylate. Protoanemonin + H2O <=> cis-Acetylacrylate (R05510, EC 3.1.1.45). Catalysed by carboxymethylenebutenolidase: F1C58_06010, F1C58_09305, F1C58_15780.
* 2,3,4,5-Tetrahydrodipicolinate <=> N-Succinyl-2-L-amino-6-oxoheptanedioate. Succinyl-CoA + 2,3,4,5-Tetrahydrodipicolinate + H2O <=> CoA + N-Succinyl-2-L-amino-6-oxoheptanedioate (R04365, EC 2.3.1.117). Catalysed by 2,3,4,5-tetrahydropyridine-2,6-dicarboxylate N-succinyltransferase: dapD (F1C58_11915).
* N-Succinyl-LL-2,6-diaminoheptanedioate <=> N-Succinyl-2-L-amino-6-oxoheptanedioate. N-Succinyl-LL-2,6-diaminoheptanedioate + 2-Oxoglutarate <=> N-Succinyl-2-L-amino-6-oxoheptanedioate + L-Glutamate (R04475, EC 2.6.1.17). Catalysed by acetylornithine/N-succinyldiaminopimelate aminotransferase: F1C58_12915; N-succinyldiaminopimelate aminotransferase: F1C58_04560.
* cis-4-Carboxymethylenebut-2-en-4-olide <=> 2-Maleylacetate. cis-4-Carboxymethylenebut-2-en-4-olide + H2O <=> 2-Maleylacetate (R03893, EC 3.1.1.45). Catalysed by carboxymethylenebutenolidase: F1C58_06010, F1C58_09305, F1C58_15780.
* 3-Sulfocatechol <=> 2-Hydroxymuconate. 3-Sulfocatechol + Oxygen + H2O <=> 2-Hydroxymuconate + Sulfite (R07795, EC 1.13.11.2). Catalysed by catechol 2,3-dioxygenase: F1C58_15205.
* Chloroacetaldehyde <=> Chloroacetic acid. Chloroacetaldehyde + NAD+ + H2O <=> Chloroacetic acid + NADH + H+ (R05286, EC 1.2.1.3). Catalysed by aldehyde dehydrogenase (NAD+): F1C58_05855.
* trans-3-Chloro-2-propene-1-ol <=> trans-3-Chloroallyl aldehyde. trans-3-Chloro-2-propene-1-ol + NAD+ <=> trans-3-Chloroallyl aldehyde + NADH + H+ (R05233, EC 1.1.1.1). Catalysed by alcohol dehydrogenase, propanol-preferring: adhP, F1C58_07170.
* trans-3-Chloroallyl aldehyde <=> trans-3-Chloroacrylic acid. trans-3-Chloroallyl aldehyde + H2O <=> trans-3-Chloroacrylic acid + 2 H+ (R05237, EC 1.2.1.3). Catalysed by aldehyde dehydrogenase (NAD+): F1C58_05855.
* cis-3-Chloro-2-propene-1-ol <=> cis-3-Chloroallyl aldehyde. cis-3-Chloro-2-propene-1-ol + NAD+ <=> cis-3-Chloroallyl aldehyde + NADH + H+ (R05234, EC 1.1.1.1). Catalysed by alcohol dehydrogenase, propanol-preferring: adhP, F1C58_07170.
* cis-3-Chloroallyl aldehyde <=> cis-3-Chloroacrylic acid. cis-3-Chloroallyl aldehyde + H2O <=> cis-3-Chloroacrylic acid + 2 H+ (R05238, EC 1.2.1.3). Catalysed by aldehyde dehydrogenase (NAD+): F1C58_05855.
* 3-Vinylcatechol <=> 2-Hydroxy-6-oxoocta-2,4,7-trienoate. 3-Vinylcatechol + Oxygen <=> 2-Hydroxy-6-oxoocta-2,4,7-trienoate (R05404, EC 1.13.11.2). Catalysed by catechol 2,3-dioxygenase: F1C58_15205.
* Benzoylacetyl-CoA <=> Benzoyl-CoA. Benzoylacetyl-CoA + CoA <=> Benzoyl-CoA + Acetyl-CoA (R05506, EC 2.3.1.16). Catalysed by acetyl-CoA acyltransferase: F1C58_08485, F1C58_11530.
* Phenylpropanoate <=> cis-3-(Carboxy-ethyl)-3,5-cyclo-hexadiene-1,2-diol. Phenylpropanoate + Oxygen + NADH + H+ <=> cis-3-(Carboxy-ethyl)-3,5-cyclo-hexadiene-1,2-diol + NAD+ (R06782, EC 1.14.12.19). Catalysed by 3-phenylpropionate/trans-cinnamate dioxygenase ferredoxin component: F1C58_07790.
* 4-Chlorocatechol <=> 5-Chloro-2-hydroxymuconic semialdehyde. 4-Chlorocatechol + Oxygen <=> 5-Chloro-2-hydroxymuconic semialdehyde (R05406, EC 1.13.11.2). Catalysed by catechol 2,3-dioxygenase: F1C58_15205.
* cis-2-Chloro-4-carboxymethylenebut-2-en-1,4-olide <=> 2-Chloromaleylacetate. cis-2-Chloro-4-carboxymethylenebut-2-en-1,4-olide + H2O <=> 2-Chloromaleylacetate (R05511, EC 3.1.1.45). Catalysed by carboxymethylenebutenolidase: F1C58_06010, F1C58_09305, F1C58_15780.
* trans-4-Carboxymethylenebut-2-en-4-olide <=> 2-Maleylacetate. trans-4-Carboxymethylenebut-2-en-4-olide + H2O <=> 2-Maleylacetate (R06838, EC 3.1.1.45). Catalysed by carboxymethylenebutenolidase: F1C58_06010, F1C58_09305, F1C58_15780.
* 2,5-Dichloro-carboxymethylenebut-2-en-4-olide <=> 2,5-Dichloro-4-oxohex-2-enedioate. 2,5-Dichloro-carboxymethylenebut-2-en-4-olide + H2O <=> 2,5-Dichloro-4-oxohex-2-enedioate (R06835, EC 3.1.1.45). Catalysed by carboxymethylenebutenolidase: F1C58_06010, F1C58_09305, F1C58_15780.
* 1-Hydroxymethylnaphthalene <=> 1-Naphthaldehyde. 1-Hydroxymethylnaphthalene + NAD+ <=> 1-Naphthaldehyde + NADH + H+ (R06917, EC 1.1.1.1). Catalysed by alcohol dehydrogenase, propanol-preferring: adhP, F1C58_07170.
* (2-Naphthyl)methanol <=> 2-Naphthaldehyde. (2-Naphthyl)methanol + NAD+ <=> 2-Naphthaldehyde + NADH + H+ (R06927, EC 1.1.1.1). Catalysed by alcohol dehydrogenase, propanol-preferring: adhP, F1C58_07170.
* 2-Phenylacetamide <=> Phenylacetic acid. 2-Phenylacetamide + H2O <=> Phenylacetic acid + Ammonia (R02540, EC 3.5.1.4). Catalysed by amidase: F1C58_03525, F1C58_05195, F1C58_11085.
* Benzamide <=> Benzoate. Benzamide + H2O <=> Benzoate + Ammonia (R05590, EC 3.5.1.4). Catalysed by amidase: F1C58_03525, F1C58_05195, F1C58_11085.
* Trinitrotoluene <=> 4-Hydroxylamino-2,6-dinitrotoluene. Trinitrotoluene + 2 NADPH + 2 H+ <=> 4-Hydroxylamino-2,6-dinitrotoluene + 2 NADP+ + H2O (R08014, EC 1.-.-.-). Catalysed by N-ethylmaleimide reductase: F1C58_13895.
* Trinitrotoluene <=> 4-Hydroxylamino-2,6-dinitrotoluene. Trinitrotoluene + 2 NADH + 2 H+ <=> 4-Hydroxylamino-2,6-dinitrotoluene + 2 NAD+ + H2O (R08017, EC 1.-.-.-). Catalysed by N-ethylmaleimide reductase: F1C58_13895.
* Trinitrotoluene <=> 2-Hydroxylamino-4,6-dinitrotoluene. Trinitrotoluene + 2 NADH + 2 H+ <=> 2-Hydroxylamino-4,6-dinitrotoluene + 2 NAD+ + H2O (R08042, EC 1.-.-.-). Catalysed by N-ethylmaleimide reductase: F1C58_13895.
* 5-Fluoromuconolactone <=> 2-Maleylacetate. 5-Fluoromuconolactone + H2O <=> 2-Maleylacetate + Hydrofluoric acid (R08120, EC 3.1.1.45). Catalysed by carboxymethylenebutenolidase: F1C58_06010, F1C58_09305, F1C58_15780.
* 4-Fluoromuconolactone <=> 2-Maleylacetate. 4-Fluoromuconolactone + H2O <=> 2-Maleylacetate + Hydrofluoric acid (R08121, EC 3.1.1.45). Catalysed by carboxymethylenebutenolidase: F1C58_06010, F1C58_09305, F1C58_15780.
* 2,3,5-Trichlorodienelactone <=> 2,3,5-Trichloromaleylacetate. 2,3,5-Trichlorodienelactone + H2O <=> 2,3,5-Trichloromaleylacetate (R09136, EC 3.1.1.45). Catalysed by carboxymethylenebutenolidase: F1C58_06010, F1C58_09305, F1C58_15780.
* 3-Chloro-2-methyldienelactone <=> 3-Chloro-2-methylmaleylacetate. 3-Chloro-2-methyldienelactone + H2O <=> 3-Chloro-2-methylmaleylacetate (R09220, EC 3.1.1.45). Catalysed by carboxymethylenebutenolidase: F1C58_06010, F1C58_09305, F1C58_15780.
* 2-Chloro-5-methyl-cis-dienelactone <=> 2-Chloro-5-methylmaleylacetate. 2-Chloro-5-methyl-cis-dienelactone + H2O <=> 2-Chloro-5-methylmaleylacetate (R09222, EC 3.1.1.45). Catalysed by carboxymethylenebutenolidase: F1C58_06010, F1C58_09305, F1C58_15780.
* 3,24-Dioxocholest-4-en-26-oyl-CoA <=> 3-Oxochol-4-en-24-oyl-CoA. 3,24-Dioxocholest-4-en-26-oyl-CoA + CoA <=> 3-Oxochol-4-en-24-oyl-CoA + Propanoyl-CoA (R13467, EC 2.3.1.16). Catalysed by acetyl-CoA acyltransferase: F1C58_08485, F1C58_11530.
* 3,22-Dioxochol-4-en-24-oyl-CoA <=> 3-Oxopregnene-20-carboxyl-CoA. 3,22-Dioxochol-4-en-24-oyl-CoA + CoA <=> 3-Oxopregnene-20-carboxyl-CoA + Acetyl-CoA (R13471, EC 2.3.1.16). Catalysed by acetyl-CoA acyltransferase: F1C58_08485, F1C58_11530.
* 3-[(3aS,4S,5R,7aS)-5-Hydroxy-7a-methyl-1-oxooctahydro-1H-inden-4-yl]-3-oxopropanoyl-CoA <=> (3aS,4S,5R,7aS)-5-Hydroxy-7a-methyl-1-oxooctahydro-1H-indene-4-carboxyl-CoA + Acetyl-CoA. 3-[(3aS,4S,5R,7aS)-5-Hydroxy-7a-methyl-1-oxooctahydro-1H-inden-4-yl]-3-oxopropanoyl-CoA + CoA <=> (3aS,4S,5R,7aS)-5-Hydroxy-7a-methyl-1-oxooctahydro-1H-indene-4-carboxyl-CoA + Acetyl-CoA (R13479, EC 2.3.1.16). Catalysed by acetyl-CoA acyltransferase: F1C58_08485, F1C58_11530.
* 9-Carboxy-6-methyl-3,7-dioxononanoyl-CoA <=> 7-Carboxy-4-methyl-5-oxoheptanoyl-CoA. 9-Carboxy-6-methyl-3,7-dioxononanoyl-CoA + CoA <=> 7-Carboxy-4-methyl-5-oxoheptanoyl-CoA + Acetyl-CoA (R13483, EC 2.3.1.16). Catalysed by acetyl-CoA acyltransferase: F1C58_08485, F1C58_11530.

Modules complete in this genome
* Pentose phosphate pathway (Pentose phosphate cycle) (M00004)
* Pentose phosphate pathway, oxidative phase, glucose-6P => ribulose-5P (M00006)
* Pentose phosphate pathway, non-oxidative phase, fructose-6P => ribose-5P (M00007)
* Phosphate acetyltransferase-acetate kinase pathway, acetyl-CoA => acetate (M00579)
* Methylcitrate cycle (M00982)
